Cardiolipin Biosynthesis CL(15:0/15:0/20:0/23:0) (SMP0204453)

Organism: Homo sapiens
Category: Metabolic

Summary:
Cardiolipin (CL) is an important component of the inner mitochondrial membrane where it constitutes about 20% of the total lipid composition. It is essential for the optimal function of numerous enzymes that are involved in mitochondrial energy metabolism (Wikipedia). Cardiolipin biosynthesis occurs mainly in the mitochondria, but there also exists an alternative synthesis route for CDP-diacylglycerol that takes place in the endoplasmic reticulum. This second route may supplement this pathway. All membrane-localized enzymes are coloured dark green in the image. First, dihydroxyacetone phosphate (or glycerone phosphate) from glycolysis is used by the cytosolic enzyme glycerol-3-phosphate dehydrogenase [NAD(+)] to synthesize sn-glycerol 3-phosphate. Second, the mitochondrial outer membrane enzyme glycerol-3-phosphate acyltransferase esterifies an acyl-group to the sn-1 position of sn-glycerol 3-phosphate to form 1-acyl-sn-glycerol 3-phosphate (lysophosphatidic acid or LPA). Third, the enzyme 1-acyl-sn-glycerol-3-phosphate acyltransferase converts LPA into phosphatidic acid (PA or 1,2-diacyl-sn-glycerol 3-phosphate) by esterifying an acyl-group to the sn-2 position of the glycerol backbone. PA is then transferred to the inner mitochondrial membrane to continue cardiolipin synthesis. Fourth, magnesium-dependent phosphatidate cytidylyltransferase catalyzes the conversion of PA into CDP-diacylglycerol. Fifth, CDP-diacylglycerol--glycerol-3-phosphate 3-phosphatidyltransferase synthesizes phosphatidylglycerophosphate (PGP). Sixth, phosphatidylglycerophosphatase and protein-tyrosine phosphatase dephosphorylates PGP to form phosphatidylglycerol (PG). Last, cardiolipin synthase catalyzes the synthesis of cardiolipin by transferring a phosphatidyl group from a second CDP-diacylglycerol to PG. It requires a divalent metal cation cofactor.

References:
PMID 16678169, PMID 21173190, PMID 22409430, PMID 18238778, PMID 24549054, PMID 7772607, PMID 14702039, PMID 17974005